One subsystem of Lactobacillus jensenii strain SNUV360 (Tjmoutinho/Lactobacillus), a genome-scale metabolic model of Lactobacillus jensenii: 12 reactions and 10 genes.
The model file names no subsystems; reactions are grouped by the subsystem or pathway that their identifiers have in BiGG, VMH, KEGG or MetaCyc, so a group may be only a fragment of its pathway.

- CDPparatose <=> CDPtyvelose in the cytosol. CDP-3,6-dideoxy-D-glucose 2-epimerase (EC 5.1.3.10), encoded by 109790__SBML_DOT!SBML_DOT__peg_._597.
- H2O + N-Acetyl-D-glucosamine 6-phosphate <=> Acetate + D-Glucosamine phosphate in the cytosol. N-Acetyl-D-glucosamine-6-phosphate amidohydrolase (EC 3.5.1.25), encoded by 109790__SBML_DOT!SBML_DOT__peg_._1588.
- H2O + D-Glucosamine phosphate => NH3 + D-fructose-6-phosphate in the cytosol. D-glucosamine-6-phosphate aminohydrolase (ketol isomerizing) (EC 3.5.99.6), encoded by 109790__SBML_DOT!SBML_DOT__peg_._191.
- D-Glucosamine1-phosphate <=> D-Glucosamine phosphate in the cytosol. D-Glucosamine 1-phosphate 1,6-phosphomutase (EC 5.4.2.10), encoded by 109790__SBML_DOT!SBML_DOT__peg_._697.
- NADP + UDP-MurNAc <=> NADPH + H+ + UDP-N-acetylglucosamine enolpyruvate in the cytosol. UDP-N-acetylmuramate:NADP+ oxidoreductase (EC 1.1.1.158, 1.3.1.98), encoded by 109790__SBML_DOT!SBML_DOT__peg_._690.
- UDP-N-acetylglucosamine + Phosphoenolpyruvate <=> Phosphate + UDP-N-acetylglucosamine enolpyruvate in the cytosol. Phosphoenolpyruvate:UDP-N-acetyl-D-glucosamine 1-carboxyvinyl-transferase (EC 2.5.1.7), encoded by 109790__SBML_DOT!SBML_DOT__peg_._311.
- Acetyl-CoA + D-Glucosamine1-phosphate => CoA + H+ + N-Acetyl-D-glucosamine1-phosphate in the cytosol. Acetyl-CoA:D-glucosamine-1-phosphate N-acetyltransferase (EC 2.3.1.157), encoded by 109790__SBML_DOT!SBML_DOT__peg_._302 and 109790__SBML_DOT!SBML_DOT__peg_._302.
- UTP + N-Acetyl-D-glucosamine1-phosphate <=> PPi + UDP-N-acetylglucosamine in the cytosol. UTP:N-acetyl-alpha-D-glucosamine-1-phosphate uridylyltransferase (EC 2.7.7.23), encoded by 109790__SBML_DOT!SBML_DOT__peg_._302 and 109790__SBML_DOT!SBML_DOT__peg_._302.
- H2O + UDP-N-acetylglucosamine => UDP + N-Acetyl-D-mannosamine in the cytosol. UDP-N-acetyl-D-glucosamine 2-epimerase (EC 3.2.1.183, 5.1.3.14), encoded by 109790__SBML_DOT!SBML_DOT__peg_._597.
- UDP-N-acetylglucosamine <=> UDP-N-acetyl-D-galactosamine in the cytosol. UDP-N-acetyl-D-glucosamine 4-epimerase (EC 5.1.3.2, 5.1.3.7), encoded by 109790__SBML_DOT!SBML_DOT__peg_._212 or 109790__SBML_DOT!SBML_DOT__peg_._618.
- UDP-N-acetylglucosamine <=> UDP-N-acetyl-D-mannosamine in the cytosol. UDP-N-acetyl-D-glucosamine 2-epimerase (EC 5.1.3.14), encoded by 109790__SBML_DOT!SBML_DOT__peg_._597.
- ATP + D-Galacturonate <=> ADP + H+ + D-Galacturonate 1-phosphate in the cytosol. ATP:D-galacturonate 1-phosphotransferase (EC 2.7.1.44), encoded by 109790__SBML_DOT!SBML_DOT__peg_._570.

Genes: 109790__SBML_DOT!SBML_DOT__peg_._597, 109790__SBML_DOT!SBML_DOT__peg_._212, 109790__SBML_DOT!SBML_DOT__peg_._618, 109790__SBML_DOT!SBML_DOT__peg_._1588, 109790__SBML_DOT!SBML_DOT__peg_._191, 109790__SBML_DOT!SBML_DOT__peg_._690, 109790__SBML_DOT!SBML_DOT__peg_._311, 109790__SBML_DOT!SBML_DOT__peg_._302, 109790__SBML_DOT!SBML_DOT__peg_._570, 109790__SBML_DOT!SBML_DOT__peg_._697

Subsystem: Amino sugar and nucleotide sugar metabolism